One subsystem of Path2Models BMID000000142646, a genome-scale metabolic model of Rivularia sp. PCC 7116: 25 reactions and 21 genes.
The model assigns no subsystems; reactions are grouped by the KEGG pathway of their KEGG reaction, so a group may be only a fragment of its pathway. Arrows are two-way because the pipeline did not curate directions.

reaction | equation | compartment | EC | gene rule | PMID
D-fructose-1,6-bisphosphate D-glyceraldehyde-3-phosphate-lyase (glycerone-phosphate-forming) | D-fructofuranose 1,6-bisphosphate(4-) <-> D-glyceraldehyde 3-phosphate + glycerone phosphate | intracellular | 4.1.2.13 | Riv7116_0444 or Riv7116_4062 | -
2-dehydro-3-deoxy-D-gluconate-6-phosphate D-glyceraldehyde-3-phosphate-lyase | pyruvate + D-glyceraldehyde 3-phosphate <-> 2-dehydro-3-deoxy-6-phosphonato-D-gluconate(3-) | intracellular | 4.1.2.-, 4.1.2.14 | Riv7116_0344 | -
2-deoxy-D-ribose-5-phosphate acetaldehyde-lyase (D-glyceraldehyde-3-phosphate-forming) | D-glyceraldehyde 3-phosphate + acetaldehyde <-> 2-deoxy-D-ribofuranose 5-phosphate(2-) | intracellular | 4.1.2.4 | Riv7116_2679 | -
R02750 | H(+) + 2-deoxy-D-ribofuranose 5-phosphate(2-) + ADP <-> ATP + Deoxyribose | intracellular | 2.7.1.15 | Riv7116_1427 | -
Sedoheptulose-7-phosphate:D-glyceraldehyde-3-phosphate glycolaldehyde transferase | sedoheptulose 7-phosphate(2-) + D-glyceraldehyde 3-phosphate <-> D-xylulose 5-phosphate(2-) + D-ribose 5-phosphate | intracellular | 2.2.1.1 | Riv7116_3625 | -
ATP:D-ribose-5-phosphate diphosphotransferase | H(+) + AMP + 5-phosphoribosyl diphosphate <-> ATP + D-ribose 5-phosphate | intracellular | 2.7.6.1 | Riv7116_6553 | -
ATP:D-ribose 5-phosphotransferase | H(+) + ADP + D-ribose 5-phosphate <-> ATP + beta-D-ribose | intracellular | 2.7.1.15 | Riv7116_1427 | -
D-ribose-5-phosphate aldose-ketose-isomerase | D-ribulose 5-phosphate(2-) <-> D-ribose 5-phosphate | intracellular | 5.3.1.20, 5.3.1.6 | Riv7116_6838 | -
D-Ribose 1,5-phosphomutase | alpha-D-ribose 1-phosphate(2-) <-> D-ribose 5-phosphate | intracellular | 5.4.2.2, 5.4.2.7 | Riv7116_4156 | -
D-Ribulose-5-phosphate 3-epimerase | D-xylulose 5-phosphate(2-) <-> D-ribulose 5-phosphate(2-) | intracellular | 5.1.3.1 | Riv7116_0398 | -
6-phospho-D-gluconate:NADP+ 2-oxidoreductase (decarboxylating) | CO(2) + D-ribulose 5-phosphate(2-) + NADPH <-> 6-phosphonatooxy-D-gluconate + NADP(+) | intracellular | 1.1.1.-, 1.1.1.44 | Riv7116_4386 | -
6-Phospho-D-glucono-1,5-lactone lactonohydrolase | H2O + 6-O-phosphono-D-glucono-1,5-lactone <-> H(+) + 6-phosphonatooxy-D-gluconate | intracellular | 3.1.1.31 | Riv7116_6114 | -
ATP:D-Gluconate 6-phosphotransferase | H(+) + 6-phosphonatooxy-D-gluconate + ADP <-> ATP + D-gluconate | intracellular | 2.7.1.12 | Riv7116_6073 | -
D-Glucono-1,5-lactone lactonohydrolase | H2O + D-glucono-1,5-lactone <-> H(+) + D-gluconate | intracellular | 3.1.1.17 | Riv7116_3288 | -
D-glucose-6-phosphate:NADP+ 1-oxidoreductase | H(+) + 6-O-phosphono-D-glucono-1,5-lactone + NADPH <-> NADP(+) + beta-D-glucose 6-phosphate(2-) | intracellular | 1.1.1.49 | Riv7116_1239 | -
alpha-D-Glucose 6-phosphate ketol-isomerase | alpha-D-glucose 6-phosphate(2-) <-> beta-D-glucose 6-phosphate(2-) | intracellular | 5.1.3.15, 5.3.1.9 | Riv7116_1489 | -
beta-D-Glucose:NADP+ 1-oxoreductase | H(+) + D-glucono-1,5-lactone + NADPH <-> beta-D-glucose + NADP(+) | intracellular | 1.1.1.119, 1.1.1.47 | Riv7116_5340 | -
beta-D-Glucose:NAD+ 1-oxoreductase | H(+) + NADH(2-) + D-glucono-1,5-lactone <-> beta-D-glucose + NAD(+) | intracellular | 1.1.1.118, 1.1.1.47 | Riv7116_5340 | -
beta-D-Glucose:oxygen 1-oxidoreductase | beta-D-glucose + dioxygen <-> hydrogen peroxide + D-glucono-1,5-lactone | intracellular | 1.1.3.4, 1.1.3.5 | Riv7116_5340 | -
D-Fructose 6-phosphate:D-glyceraldehyde-3-phosphate glycolaldehyde transferase | D-xylulose 5-phosphate(2-) + D-erythrose 4-phosphate(2-) <-> D-glyceraldehyde 3-phosphate + beta-D-fructofuranose 6-phosphate(2-) | intracellular | 2.2.1.1 | Riv7116_3625 | -
sedoheptulose-7-phosphate:D-glyceraldehyde-3-phosphate glyceronetransferase | D-erythrose 4-phosphate(2-) + beta-D-fructofuranose 6-phosphate(2-) <-> sedoheptulose 7-phosphate(2-) + D-glyceraldehyde 3-phosphate | intracellular | 2.2.1.2 | Riv7116_1238 or Riv7116_2014 | -
D-Fructose-1,6-bisphosphate 1-phosphohydrolase | H2O + D-fructofuranose 1,6-bisphosphate(4-) <-> beta-D-fructofuranose 6-phosphate(2-) + phosphate | intracellular | 3.1.3.11 | Riv7116_1237 or Riv7116_1476 | -
alpha-D-Glucose 6-phosphate ketol-isomerase | beta-D-fructofuranose 6-phosphate(2-) <-> alpha-D-glucose 6-phosphate(2-) | intracellular | 5.3.1.9 | Riv7116_1489 | -
ATP:D-fructose-6-phosphate 1-phosphotransferase | H(+) + D-fructofuranose 1,6-bisphosphate(4-) + ADP <-> ATP + beta-D-fructofuranose 6-phosphate(2-) | intracellular | 2.7.1.11 | Riv7116_1237 or Riv7116_1476 | -
ADP:D-fructose-6-phosphate 1-phosphotransferase | H(+) + AMP + D-fructofuranose 1,6-bisphosphate(4-) <-> ADP + beta-D-fructofuranose 6-phosphate(2-) | intracellular | 2.7.1.146 | Riv7116_1237 or Riv7116_1476 | -

Subsystem: Pentose phosphate pathway